Mada85 (Talon-Jost/SynCom): acrylonitrile degradation I
Organism: an organism or community that the file does not name
7 reactions and 1 gene.

- H2O + Acetamide => NH3 + Acetate in the cytosol. Acetamide amidohydrolase (EC 3.5.1.4), encoded by gnl_DSMZ_unitig_0_quiver_consensus_3163443_3162100.
- H2O + H+ + 2-Phenylacetamide => NH3 + PACT in the cytosol. 2-phenylacetamide amidohydrolase (EC 3.5.1.4), encoded by gnl_DSMZ_unitig_0_quiver_consensus_3163443_3162100.
- H2O + Indole-3-acetamide => NH3 + Indoleacetate in the cytosol. Indole-3-acetamide amidohydrolase (EC 3.5.1.4), encoded by gnl_DSMZ_unitig_0_quiver_consensus_3163443_3162100.
- H2O + 4-Guanidinobutanamide => NH3 + 4-Guanidinobutanoate in the cytosol. 4-Guanidinobutanamide amidohydrolase (EC 3.5.1.4), encoded by gnl_DSMZ_unitig_0_quiver_consensus_3163443_3162100.
- H2O + Acrylamide => NH3 + Acrylate in the cytosol. AMID5 (EC 3.5.1.4), encoded by gnl_DSMZ_unitig_0_quiver_consensus_3163443_3162100.
- H2O + Benzamide => NH3 + Benzoate in the cytosol. Acylamide aminohydrolase (EC 3.5.1.4), encoded by gnl_DSMZ_unitig_0_quiver_consensus_3163443_3162100.
- H2O + Monocarboxylic acid amide => NH3 + Carboxylic acid in the cytosol. Monocarboxylic acid amide amidohydrolase (EC 3.5.1.4), encoded by gnl_DSMZ_unitig_0_quiver_consensus_3163443_3162100.